One subsystem of SRR9275018.asm1 (Gibbons-Lab/2021_microbiome_course_data), a genome-scale metabolic model of an organism or community that the file does not name: 8 reactions and 3 genes.
The model file names no subsystems; reactions are grouped by the subsystem or pathway that their identifiers have in BiGG, VMH, KEGG or MetaCyc, so a group may be only a fragment of its pathway.

1. NAD kinase  GTP, EC 2.7.1.23
   GTP + NAD+ → GDP + H+ + NADP+  (cytosol)
   Genes: k141_39_84

2. NAD kinase  dATP, EC 2.7.1.23
   DATP + NAD+ → DADP + H+ + NADP+  (cytosol)
   Genes: k141_39_84

3. NAD kinase  dGTP, EC 2.7.1.23
   DGTP + NAD+ → DGDP + H+ + NADP+  (cytosol)
   Genes: k141_39_84

4. NAD kinase  dCTP, EC 2.7.1.23
   DCTP + NAD+ → DCDP + H+ + NADP+  (cytosol)
   Genes: k141_39_84

5. NAD kinase  dTTP, EC 2.7.1.23
   DTTP + NAD+ → DTDP + H+ + NADP+  (cytosol)
   Genes: k141_39_84

6. Phosphoribosylformylglycinamidine synthase, EC 6.3.5.3
   ATP + N2-Formyl-N1-(5-phospho-D-ribosyl)glycinamide + L-Glutamine + H2O → ADP + 2-(Formamido)-N1-(5-phospho-D-ribosyl)acetamidine + L-Glutamate + 2 H+ + Phosphate  (cytosol)
   Genes: k141_39_147

7. Phosphoribosylaminoimidazole synthetase, EC 6.3.3.1
   ATP + 2-(Formamido)-N1-(5-phospho-D-ribosyl)acetamidine → ADP + 5-amino-1-(5-phospho-D-ribosyl)imidazole + H+ + Phosphate  (cytosol)
   Genes: k141_39_163

8. Uricase, EC 1.7.3.3
   2 H2O + O2 + Urate → Allantoin + CO2 + Hydrogen peroxide  (cytosol)

Subsystem: Nucleotides and nucleic acids